One subsystem of GCA_000012845.1 (dienerlab/2026_strain_course), a genome-scale metabolic model of an organism or community that the file does not name: 12 reactions and 3 genes.

1. ATP:D-fructose 6-phosphotransferase, EC 2.7.1.1, 2.7.1.2
   ATP + D-Fructose => H+ + ADP + D-fructose-6-phosphate  (cytosol)
   Genes: CP000140_1_3626
   KEGG R00760; MetaNetX MNXR106668

2. D-glucose-6-phosphate aldose-ketose-isomerase, EC 5.3.1.9
   D-glucose-6-phosphate <=> D-fructose-6-phosphate  (cytosol)
   Genes: CP000140_1_146
   KEGG R00771; MetaNetX MNXR106678

3. beta-D-Glucose 6-phosphate ketol-isomerase, EC 5.3.1.9
   beta-D-Glucose 6-phosphate <=> D-fructose-6-phosphate  (cytosol)
   Genes: CP000140_1_146

4. alpha-D-Glucose 1-phosphate 1,6-phosphomutase, EC 5.4.2.2
   Glucose-1-phosphate <=> D-glucose-6-phosphate  (cytosol)
   Genes: CP000140_1_2129
   KEGG R08639; MetaNetX MNXR102548

5. alpha-D-Glucose 6-phosphate ketol-isomerase, EC 5.3.1.9
   D-glucose-6-phosphate <=> beta-D-Glucose 6-phosphate  (cytosol)
   Genes: CP000140_1_146

6. alpha-D-glucose 1,6-phosphomutase, EC 5.4.2.2
   Glucose-1-phosphate <=> beta-D-Glucose 6-phosphate  (cytosol)
   Genes: CP000140_1_2129

7. D-Ribose 1,5-phosphomutase, EC 5.4.2.2
   Ribose 1-phosphate <=> ribose-5-phosphate  (cytosol)
   Genes: CP000140_1_2129
   MetaNetX MNXR106810

8. alpha-D-Hexose 1-phosphate 1,6-phosphomutase, EC 5.4.2.2
   alpha-D-Hexose 1-phosphate <=> alpha-D-Hexose 6-phosphate  (cytosol)
   Genes: CP000140_1_2129
   KEGG R03319; MetaNetX MNXR108091

9. ATP:D-fructose 6-phosphotransferase, EC 2.7.1.1, 2.7.1.2
   ATP + D-Fructose => H+ + ADP + 6-O-phosphonato-beta-D-fructofuranose  (cytosol)
   Genes: CP000140_1_3626

10. alpha-D-Glucose 6-phosphate ketol-isomerase, EC 5.3.1.9
   6-O-phosphonato-alpha-D-glucopyranose <=> 6-O-phosphonato-beta-D-fructofuranose  (cytosol)
   Genes: CP000140_1_146

11. D-Ribose 1,5-phosphomutase, EC 5.4.2.2
   Ribose 1-phosphate <=> alpha-D-Ribose 5-phosphate  (cytosol)
   Genes: CP000140_1_2129

12. ATP:D-fructose 6-phosphotransferase, EC 2.7.1.1, 2.7.1.2
   ATP + FRUCTOSE => H+ + ADP + 6-O-phosphonato-beta-D-fructofuranose  (cytosol)
   Genes: CP000140_1_3626

Subsystem: sucrose degradation IV (sucrose phosphorylase)